One subsystem of Lactobacillus rhamnosus strain 979_LRHA (Tjmoutinho/Lactobacillus), a genome-scale metabolic model of Lacticaseibacillus rhamnosus: 10 reactions and 9 genes.
The model file names no subsystems; reactions are grouped by the subsystem or pathway that their identifiers have in BiGG, VMH, KEGG or MetaCyc, so a group may be only a fragment of its pathway.

reaction | equation | compartment | EC | gene rule | PMID
N-Ribosylnicotinamide:orthophosphate ribosyltransferase | Phosphate + N-Ribosylnicotinamide <-> H+ + Nicotinamide + Ribose 1-phosphate | cytosol | 2.4.2.1 | 47715__SBML_DOTsSBML_DOT__peg_._1845 | -
Nicotinamide amidohydrolase | H2O + Nicotinamide -> NH3 + Niacin | cytosol | 3.5.1.19, 3.5.1.4 | 47715__SBML_DOTsSBML_DOT__peg_._2483 | -
Nicotinate D-ribonucleoside:orthophosphate ribosyltransferase | Phosphate + Nicotinate D-ribonucleoside <-> H+ + Niacin + Ribose 1-phosphate | cytosol | 2.4.2.1 | 47715__SBML_DOTsSBML_DOT__peg_._1845 | -
Nicotinate D-ribonucleotide:diphosphate phosphoribosyltransferase | PPi + Nicotinate ribonucleotide <-> PRPP + Niacin | cytosol | 2.4.2.11 | 47715__SBML_DOTsSBML_DOT__peg_._2482 or 47715__SBML_DOTsSBML_DOT__peg_._3119 | -
Nicotinate-nucleotide:pyrophosphate phosphoribosyltransferase (carboxylating) | H+ + PRPP + Quinolinate -> CO2 + PPi + Nicotinate ribonucleotide | cytosol | 2.4.2.19 | 47715__SBML_DOTsSBML_DOT__peg_._2035 | -
ATP:nicotinamide-nucleotide adenylyltransferase | ATP + Nicotinate ribonucleotide <-> PPi + Deamido-NAD | cytosol | 2.7.7.1, 2.7.7.18 | 47715__SBML_DOTsSBML_DOT__peg_._2572 or 47715__SBML_DOTsSBML_DOT__peg_._2572 | -
deamido-NAD+:ammonia ligase (AMP-forming) | ATP + NH3 + Deamido-NAD -> NAD + PPi + AMP + 2 H+ | cytosol | 6.3.1.5, 6.3.5.1 | 47715__SBML_DOTsSBML_DOT__peg_._3117 | -
ATP:N-ribosylnicotinamide 5'-phosphotransferase | ATP + N-Ribosylnicotinamide <-> ADP + H+ + Nicotinamide ribonucleotide | cytosol | 2.7.1.22 | 47715__SBML_DOTsSBML_DOT__peg_._737 | -
ATP:nicotinamide-nucleotide adenylyltransferase | ATP + Nicotinamide ribonucleotide <-> NAD + PPi | cytosol | 2.7.7.1, 2.7.7.18 | 47715__SBML_DOTsSBML_DOT__peg_._2572 | -
ATP:NAD+ 2'-phosphotransferase | ATP + NAD <-> NADP + ADP + H+ | cytosol | 2.7.1.23 | 47715__SBML_DOTsSBML_DOT__peg_._593 | -

Genes: 47715__SBML_DOTsSBML_DOT__peg_._2035, 47715__SBML_DOTsSBML_DOT__peg_._2483, 47715__SBML_DOTsSBML_DOT__peg_._2572, 47715__SBML_DOTsSBML_DOT__peg_._1845, 47715__SBML_DOTsSBML_DOT__peg_._2482, 47715__SBML_DOTsSBML_DOT__peg_._3119, 47715__SBML_DOTsSBML_DOT__peg_._737, 47715__SBML_DOTsSBML_DOT__peg_._593, 47715__SBML_DOTsSBML_DOT__peg_._3117

Subsystem: Nicotinate and nicotinamide metabolism